Lactobacillus plantarum strain Zhang-LL (Tjmoutinho/Lactobacillus): Pyrimidine metabolism
Organism: Lactiplantibacillus plantarum
43 reactions and 40 genes.
The model file names no subsystems; reactions are grouped by the subsystem or pathway that their identifiers have in BiGG, VMH, KEGG or MetaCyc, so a group may be only a fragment of its pathway.

1. ATP:CMP phosphotransferase (rxn00364_c), EC 2.7.4.14, 2.7.4.25
   ATP + CMP + H+ <-> ADP + CDP  (cytosol)
   Genes: 1590_._185_._peg_._1494

2. 2'-Deoxycytidine diphosphate:oxidized-thioredoxin 2'-oxidoreductase (rxn06076_c), EC 1.17.4.1
   CDP + trdrd -> H2O + dCDP + trdox  (cytosol)
   Genes: 1590_._185_._peg_._2185 and 1590_._185_._peg_._495 and 1590_._185_._peg_._496

3. ATP:dCDP phosphotransferase (rxn01673_c), EC 2.7.4.6
   ATP + dCDP <-> ADP + dCTP  (cytosol)
   Genes: 1590_._185_._peg_._212

4. ATP:dCMP phosphotransferase (rxn01219_c), EC 2.7.4.14, 2.7.4.25
   ATP + H+ + dCMP <-> ADP + dCDP  (cytosol)
   Genes: 1590_._185_._peg_._1494

5. NADPH:oxidized-thioredoxin oxidoreductase (rxn05289_c), EC 1.6.4.5, 1.8.1.9
   NADPH + H+ + trdox <-> NADP + trdrd  (cytosol)
   Genes: 1590_._185_._peg_._2121 or 1590_._185_._peg_._555

6. 2'-Deoxyuridine 5'-triphosphate:oxydized-thioredoxin 2'-oxidoreductase (rxn05235_c), EC 1.17.4.2
   CTP + trdrd -> H2O + dCTP + trdox  (cytosol)
   Genes: 1590_._185_._peg_._2406

7. 2'-Deoxyuridine 5'-triphosphate:oxydized-thioredoxin 2'-oxidoreductase (rxn05236_c), EC 1.17.4.2
   UTP + trdrd -> H2O + dUTP + trdox  (cytosol)
   Genes: 1590_._185_._peg_._2406

8. ATP:dUDP phosphotransferase (rxn01678_c), EC 2.7.4.6
   ATP + dUDP <-> ADP + dUTP  (cytosol)
   Genes: 1590_._185_._peg_._212

9. dUTP nucleotidohydrolase (rxn01519_c), EC 3.6.1.19, 3.6.1.23
   H2O + dUTP -> PPi + 2 H+ + dUMP  (cytosol)
   Genes: 1590_._185_._peg_._472 or 1590_._185_._peg_._2739

10. ATP:deoxyuridine 5'-phosphotransferase (rxn01518_c), EC 2.7.1.21
   ATP + Deoxyuridine <-> ADP + H+ + dUMP  (cytosol)
   Genes: 1590_._185_._peg_._1924

11. ATP:dUMP phosphotransferase (rxn01517_c), EC 2.7.4.4, 2.7.4.9
   ATP + H+ + dUMP <-> ADP + dUDP  (cytosol)
   Genes: 1590_._185_._peg_._1256

12. 5,10-Methylenetetrahydrofolate:dUMP C-methyltransferase (rxn01520_c), EC 2.1.1.45
   5-10-Methylenetetrahydrofolate + dUMP -> dTMP + Dihydrofolate  (cytosol)
   Genes: 1590_._185_._peg_._1483

13. ATP:thymidine 5'-phosphotransferase (rxn01143_c), EC 2.7.1.21
   ATP + Thymidine <-> ADP + H+ + dTMP  (cytosol)
   Genes: 1590_._185_._peg_._1924

14. ATP:dTMP phosphotransferase (rxn01513_c), EC 2.7.4.12, 2.7.4.13, 2.7.4.9
   ATP + H+ + dTMP <-> ADP + dTDP  (cytosol)
   Genes: 1590_._185_._peg_._504

15. ATP:dTDP phosphotransferase (rxn01512_c), EC 2.7.4.6
   ATP + dTDP <-> ADP + TTP  (cytosol)
   Genes: 1590_._185_._peg_._212

16. 2'-Deoxyuridine 5'-diphosphate:oxidized-thioredoxin 2'-oxidoreductase (rxn06075_c), EC 1.17.4.1
   UDP + trdrd -> H2O + dUDP + trdox  (cytosol)
   Genes: 1590_._185_._peg_._2185 and 1590_._185_._peg_._495 and 1590_._185_._peg_._496

17. ATP:CDP phosphotransferase (rxn00409_c), EC 2.7.4.6
   ATP + CDP <-> ADP + CTP  (cytosol)
   Genes: 1590_._185_._peg_._212

18. UTP:ammonia ligase(ADP-forming) (rxn00410_c), EC 6.3.4.2
   ATP + NH3 + UTP <-> ADP + Phosphate + CTP + 2 H+  (cytosol)
   Genes: 1590_._185_._peg_._382 or 1590_._185_._peg_._568

19. dCMP aminohydrolase (rxn01217_c), EC 3.5.4.12
   H2O + H+ + dCMP -> NH3 + dUMP  (cytosol)
   Genes: 1590_._185_._peg_._1713

20. Orotidine-5'-phosphate:diphosphate phospho-alpha-D-ribosyl-transferase (rxn01362_c), EC 2.4.2.10
   PRPP + Orotate -> PPi + H+ + Orotidylic acid  (cytosol)
   Genes: 1590_._185_._peg_._2203 or 1590_._185_._peg_._2224

21. orotidine-5'-phosphate carboxy-lyase (UMP-forming) (rxn00710_c), EC 4.1.1.23
   H+ + Orotidylic acid -> CO2 + UMP  (cytosol)
   Genes: 1590_._185_._peg_._2204

22. GTP:uridine 5'-phosphotransferase (rxn00713_c), EC 2.7.1.48
   GTP + Uridine <-> GDP + H+ + UMP  (cytosol)
   Genes: 1590_._185_._peg_._1209

23. ATP:UMP phosphotransferase (rxn00119_c), EC 2.7.4.14, 2.7.4.22, 2.7.4.4
   ATP + H+ + UMP <-> ADP + UDP  (cytosol)
   Genes: 1590_._185_._peg_._814 or 1590_._185_._peg_._1256

24. ATP:uridine 5'-phosphotransferase (rxn00709_c), EC 2.7.1.48
   ATP + Uridine <-> ADP + H+ + UMP  (cytosol)
   Genes: 1590_._185_._peg_._1209

25. ITP:uridine 5'-phosphotransferase (rxn00715_c), EC 2.7.1.48
   ITP + Uridine <-> H+ + IDP + UMP  (cytosol)
   Genes: 1590_._185_._peg_._1209

26. ITP:cytidine 5'-phosphotransferase (rxn00707_c), EC 2.7.1.48
   ITP + Cytidine <-> CMP + H+ + IDP  (cytosol)
   Genes: 1590_._185_._peg_._1494

27. (S)-Dihydroorotate amidohydrolase (rxn01465_c), EC 3.5.2.3
   H2O + S-Dihydroorotate <-> H+ + N-Carbamoyl-L-aspartate  (cytosol)
   Genes: 1590_._185_._peg_._2208

28. GTP:cytidine 5'-phosphotransferase (rxn00369_c), EC 2.7.1.-, 2.7.1.48
   GTP + Cytidine <-> GDP + CMP + H+  (cytosol)
   Genes: 1590_._185_._peg_._1209

29. 2',3'-Cyclic CMP 3'-nucleotidohydrolase (rxn02762_c), EC 3.1.4.16
   H2O + 2',3'-Cyclic CMP -> H+ + 3'-CMP  (cytosol)
   Genes: 1590_._185_._peg_._2732

30. 5,6-Dihydrouracil:NAD+ oxidoreductase (rxn00719_c), EC 1.3.1.1
   NAD + Hydrouracil <-> NADH + H+ + Uracil  (cytosol)
   Genes: 1590_._185_._peg_._1626

31. uracil hydro-lyase (adding D-ribose 5-phosphate;pseudouridine-5'-phosphate-forming) (rxn00776_c), EC 3.2.-.-, 4.2.1.70
   Uracil + ribose-5-phosphate -> H2O + Pseudouridine 5'-phosphate  (cytosol)
   Genes: 1590_._185_._peg_._1010 and 1590_._185_._peg_._1404 and 1590_._185_._peg_._1500

32. UMP:diphosphate phospho-alpha-D-ribosyltransferase (rxn00711_c), EC 2.4.2.9
   Uracil + PRPP -> PPi + H+ + UMP  (cytosol)
   Genes: (1590_._185_._peg_._1405 or 1590_._185_._peg_._2210) and 1590_._185_._peg_._1919

33. Uridine:phosphate alpha-D-ribosyltransferase (rxn01366_c), EC 2.4.2.2, 2.4.2.3
   Phosphate + Uridine <-> Uracil + Ribose 1-phosphate  (cytosol)
   Genes: 1590_._185_._peg_._109

34. 2',3'-Cyclic UMP 3'-nucleotidohydrolase (rxn02522_c), EC 3.1.4.16
   H2O + 2',3'-Cyclic UMP -> H+ + 3'-UMP  (cytosol)
   Genes: 1590_._185_._peg_._2732

35. hydrogen-carbonate:L-glutamine amido-ligase (ADP-forming, carbamate-phosphorylating) (rxn00414_c), EC 6.3.5.5
   H2O + 2 ATP + L-Glutamine + H2CO3 -> 2 ADP + Phosphate + L-Glutamate + 2 H+ + Carbamoylphosphate  (cytosol)
   Genes: (1590_._185_._peg_._1406 or 1590_._185_._peg_._2207 or 1590_._185_._peg_._407) and (1590_._185_._peg_._1407 or 1590_._185_._peg_._2206 or 1590_._185_._peg_._406)

36. Carbamoyl-phosphate:L-aspartate carbamoyltransferase (rxn01018_c), EC 2.1.3.2
   L-Aspartate + Carbamoylphosphate -> Phosphate + H+ + N-Carbamoyl-L-aspartate  (cytosol)
   Genes: 1590_._185_._peg_._2209

37. ATP:cytidine 5'-phosphotransferase (rxn00365_c), EC 2.7.1.-, 2.7.1.213, 2.7.1.48
   ATP + Cytidine <-> ADP + CMP + H+  (cytosol)
   Genes: 1590_._185_._peg_._1209

38. Deoxycytidine aminohydrolase (rxn01800_c), EC 3.5.4.14, 3.5.4.5
   H2O + H+ + Deoxycytidine -> NH3 + Deoxyuridine  (cytosol)
   Genes: 1590_._185_._peg_._1244

39. Cytidine aminohydrolase (rxn01368_c), EC 3.5.4.5
   H2O + H+ + Cytidine -> NH3 + Uridine  (cytosol)
   Genes: 1590_._185_._peg_._1244

40. 5,6-Dihydrothymine:NAD+ oxidoreductase (rxn01027_c), EC 1.3.1.1
   NAD + Dihydrothymine <-> NADH + H+ + Thymine  (cytosol)
   Genes: 1590_._185_._peg_._1626

41. ATP:UDP phosphotransferase (rxn00117_c), EC 2.7.4.6
   ATP + UDP <-> ADP + UTP  (cytosol)
   Genes: 1590_._185_._peg_._212

42. UTP:L-glutamine amido-ligase (ADP-forming) (rxn00412_c), EC 6.3.4.2
   H2O + ATP + L-Glutamine + UTP -> ADP + Phosphate + L-Glutamate + CTP + 2 H+  (cytosol)
   Genes: 1590_._185_._peg_._382 or 1590_._185_._peg_._568

43. UTP:cytidine 5'-phosphotransferase (rxn00368_c), EC 2.7.1.48
   UTP + Cytidine <-> UDP + CMP + H+  (cytosol)
   Genes: 1590_._185_._peg_._1209